Reactions with no subsystem in an organism or community that the file does not name
Subsystem of E_coli_H10407 (behzadk/ParaGEM), a genome-scale metabolic model of an organism or community that the file does not name. It holds 14 reactions and 15 genes.

1. Acetaldehyde:ferredoxin oxidoreductase
   Acetaldehyde + H2O + Ferredoxin (oxidized form 4:2) → Acetate + 3 H+ + Ferredoxin (reduced form 4:2)  (cytosol)
   Genes: CBJ01210_1

2. 4 carboxymuconolactone decarboxylase, EC 4.1.1.44
   4-Carboxymuconolactone → CO2 + H+ + 5-Oxo-4,5-dihydrofuran-2-acetate  (cytosol)

3. Flavodoxin reductase (NADPH), EC 1.19.1.1, 1.19.1.
   H+ + NADPH + Flavodoxin (oxidized) - obsolete → NADP+ + Flavodoxin (reduced) - obsolete  (cytosol)
   Genes: (CBJ00208_1 and CBJ03698_1) or (CBJ02590_1 and CBJ03698_1) or (CBJ02593_1 and CBJ03278_1) or (CBJ03278_1 and CBJ04069_1)

4. Glutaredoxin reductase, EC 1.8.4.2
   Glutaredoxin (oxidized) + 2 Reduced glutathione → Glutaredoxin (reduced) + Oxidized glutathione  (cytosol)
   Genes: CBJ00425_1 or CBJ00637_1 or CBJ01193_1 or CBJ03360_1

5. SCYSSL
   2 Reduced glutathione + S-Sulfo-L-cysteine ⇌ L-Cysteine + Oxidized glutathione + H+ + Sulfite  (cytosol)

6. Biomass reaction
   0.00022315 10-Formyltetrahydrofolate [cytosol] + 0.514035 L-Alanine [cytosol] + 0.00022315 S-Adenosyl-L-methionine [cytosol] + 0.295991 L-Arginine [cytosol] + 0.241217 L-Asparagine [cytosol] + 0.241217 L-Aspartate [cytosol] + 54.1613 ATP [cytosol] + 0.00520851 Calcium [cytosol] + 0.00520851 Chloride [cytosol] + 0.000576388 CoA [cytosol] + 0.000100067 Co2+ [cytosol] + 0.133598 CTP [cytosol] + 0.000709478 Cu2+ [cytosol] + 0.0916417 L-Cysteine [cytosol] + 0.0261836 DATP [cytosol] + 0.0270352 DCTP [cytosol] + 0.0270352 DGTP [cytosol] + 0.0261836 DTTP [cytosol] + 0.00022315 FAD [cytosol] + 0.00671952 Fe2+ [cytosol] + 0.00781326 Fe3+ [cytosol] + 0.263337 L-Glutamine [cytosol] + 0.263337 L-Glutamate [cytosol] + 0.613051 Glycine [cytosol] + 0.215241 GTP [cytosol] + 48.6343 H2O [cytosol] + 0.0948018 L-Histidine [cytosol] + 0.290725 L-Isoleucine [cytosol] + 0.195325 Potassium [cytosol] + 0.0194691 KDO(2)-lipid IV(A) [periplasm] + 0.450835 L-Leucine [cytosol] + 0.343392 L-Lysine [cytosol] + 0.15379 L-Methionine [cytosol] + 0.00868085 Magnesium [cytosol] + 0.00022315 5,10-Methylenetetrahydrofolate [cytosol] + 0.000691466 Mn2+ [cytosol] + 0.000100067 Menaquinol 8 [cytosol] + 0.0139034 Two disacharide linked murein units, pentapeptide crosslinked tetrapeptide (A2pm->D-ala) (middle of chain) [periplasm] + 0.00183223 NAD+ [cytosol] + 0.000447301 NADP+ [cytosol] + 0.01788 Phosphatidylethanolamine (dihexadecanoyl, n-C16:0) [cytosol] + 0.045977 Phosphatidylethanolamine (dihexadecanoyl, n-C16:0) [periplasm] + 0.0541905 Phosphatidylethanolamine (dihexadec-9enoyl, n-C16:1) [cytosol] + 0.0210742 Phosphatidylethanolamine (dihexadec-9enoyl, n-C16:1) [periplasm] + 0.18539 L-Phenylalanine [cytosol] + 0.00022315 Protoheme [cytosol] + 0.221204 L-Proline [cytosol] + 0.00022315 Pyridoxal 5'-phosphate [cytosol] + 0.00022315 Riboflavin [cytosol] + 0.215937 L-Serine [cytosol] + 0.00022315 Siroheme [cytosol] + 0.00434092 Sulfate [cytosol] + 0.00022315 5,6,7,8-Tetrahydrofolate [cytosol] + 0.00022315 Thiamine diphosphate [cytosol] + 0.253858 L-Threonine [cytosol] + 0.0568813 L-Tryptophan [cytosol] + 0.137989 L-Tyrosine [cytosol] + 0.144201 UTP [cytosol] + 0.423447 L-Valine [cytosol] + 0.00034123 Zinc [cytosol] → 53.9864 ADP [cytosol] + 53.9864 H+ [cytosol] + 53.982 Phosphate [cytosol] + 0.774424 Diphosphate [cytosol]

7. Acetohydroxy acid isomeroreductase, EC 1.1.1.86
   (S)-2-Acetolactate + H+ + NADPH → (R)-2,3-Dihydroxy-3-methylbutanoate + NADP+  (cytosol)
   Genes: CBJ03561_1

8. 3-ketoacyl-CoA thiolase, EC 2.3.1.9
   3-Oxohexanoyl-CoA + CoA → Acetyl-CoA + Butanoyl-CoA  (cytosol)
   Genes: CBJ01981_1 or CBJ03625_1

9. 3-ketoacyl-CoA thiolase, EC 2.3.1.9
   3-Oxooctanoyl-CoA + CoA → Acetyl-CoA + Hexanoyl-CoA (n-C6:0CoA)  (cytosol)
   Genes: CBJ01981_1 or CBJ03625_1

10. 3-ketoacyl-CoA thiolase, EC 2.3.1.9
   3-Oxodecanoyl-CoA + CoA → Acetyl-CoA + Octanoyl-CoA (n-C8:0CoA)  (cytosol)
   Genes: CBJ01981_1 or CBJ03625_1

11. 3-ketoacyl-CoA thiolase, EC 2.3.1.9
   3-Oxododecanoyl-CoA + CoA → Acetyl-CoA + Decanoyl-CoA (n-C10:0CoA)  (cytosol)
   Genes: CBJ01981_1 or CBJ03625_1

12. 3-ketoacyl-CoA thiolase, EC 2.3.1.9
   3-Oxotetradecanoyl-CoA + CoA → Acetyl-CoA + Dodecanoyl-CoA (n-C12:0CoA)  (cytosol)
   Genes: CBJ01981_1 or CBJ03625_1

13. 3-ketoacyl-CoA thiolase, EC 2.3.1.9
   3-Oxohexadecanoyl-CoA + CoA → Acetyl-CoA + Tetradecanoyl-CoA (n-C14:0CoA)  (cytosol)
   Genes: CBJ01981_1 or CBJ03625_1

14. Phosphonate hydrogenase (periplasm)
   H2O + Phosphonate → H2 + Phosphate  (periplasm)
   Genes: CBI99941_1

Genes: CBJ01210_1, CBJ00208_1, CBJ03698_1, CBJ02590_1, CBJ02593_1, CBJ03278_1, CBJ04069_1, CBJ00425_1, CBJ00637_1, CBJ01193_1, CBJ03360_1, CBJ03561_1, CBJ01981_1, CBJ03625_1, CBI99941_1